Chloroalkane and chloroalkene degradation - Acinetobacter baumannii AbH12O-A2
KEGG pathway abk00625
Organism: Acinetobacter baumannii AbH12O-A2 (Prokaryotes > Bacteria > other Gammaproteobacteria > Acinetobacter)
Genes are placed on KEGG's reference pathway by orthology. The organism may not use every step.
Class: Metabolism > Xenobiotics biodegradation and metabolism

Reactions:
trans-3-Chloro-2-propene-1-ol => trans-3-Chloroallyl aldehyde. trans-3-Chloro-2-propene-1-ol + NAD+ <=> trans-3-Chloroallyl aldehyde + NADH + H+ (R05233, EC 1.1.1.1). Catalysed by alcohol dehydrogenase: LX00_11120, LX00_14600; S-(hydroxymethyl)glutathione dehydrogenase / alcohol dehydrogenase: LX00_09040; alcohol dehydrogenase: LX00_11370.
cis-3-Chloro-2-propene-1-ol => cis-3-Chloroallyl aldehyde. cis-3-Chloro-2-propene-1-ol + NAD+ <=> cis-3-Chloroallyl aldehyde + NADH + H+ (R05234, EC 1.1.1.1). Catalysed by alcohol dehydrogenase: LX00_11120, LX00_14600; S-(hydroxymethyl)glutathione dehydrogenase / alcohol dehydrogenase: LX00_09040; alcohol dehydrogenase: LX00_11370.
